Organism: Bos taurus
Category: Metabolic
Propagated by homology from PW044083

Summary
A triglyceride (TG, triacylglycerol, TAG, or triacylglyceride) is an ester derived from glycerol and three fatty acids. Triglycerides are the main constituents of body fat in humans and other animals, as well as vegetable fat. They are also present in the blood to enable the bidirectional transference of adipose fat and blood glucose from the liver, and are a major component of human skin oils. (Wikipedia) De novo biosynthesis of triglycerides is also known as the phosphatidic acid pathway, and it is mainly associated with the liver and adipose tissue. All membrane-localized enzymes are coloured dark green in the image. First, dihydroxyacetone phosphate (or glycerone phosphate) from glycolysis is used by the cytosolic enzyme glycerol-3-phosphate dehydrogenase [NAD(+)] to synthesize sn-glycerol 3-phosphate. Second, the mitochondrial outer membrane enzyme glycerol-3-phosphate acyltransferase esterifies an acyl-group to the sn-1 position of sn-glycerol 3-phosphate to form 1-acyl-sn-glycerol 3-phosphate (lysophosphatidic acid or LPA). The next three steps are localized to the endoplasmic reticulum membrane. The enzyme 1-acyl-sn-glycerol-3-phosphate acyltransferase converts LPA into phosphatidic acid (1,2-diacyl-sn-glycerol 3-phosphate) by esterifying an acyl-group to the sn-2 position of the glycerol backbone. Next, magnesium-dependent phosphatidate phosphatase catalyzes the conversion of phosphatidic acid into diacylglycerol. Last, the enzyme diacylglycerol O-acyltransferase synthesizes triacylglycerol from diacylglycerol and a fatty acyl-CoA.

Proteins
Glycerol-3-phosphate dehydrogenase [NAD(+)], cytoplasmic (GPD1, Q5EA88)

Metabolites
Coenzyme A; DG(i-24:0/i-19:0/0:0); Dihydroxyacetone phosphate; Glycerol 3-phosphate; Hydrogen Ion; Isononadecanoyl-CoA; Isotetracosanoyl-CoA; LysoPA(i-24:0/0:0); NAD; NADH; PA(i-24:0/i-19:0); Phosphate; Tetradecanoyl-CoA ; TG(i-24:0/i-19:0/14:0); Water

Reactions among these elements
1. Dihydroxyacetone phosphate + NADH => Glycerol 3-phosphate + NAD; catalysed by Glycerol-3-phosphate dehydrogenase [NAD(+)], cytoplasmic (GPD1)
2. Isotetracosanoyl-CoA + Glycerol 3-phosphate => Coenzyme A + LysoPA(i-24:0/0:0); catalysed by Glycerol-3-phosphate acyltransferase (GNPAT)
3. LysoPA(i-24:0/0:0) + Isononadecanoyl-CoA => Coenzyme A + PA(i-24:0/i-19:0); catalysed by 1-Acyl-sn-glycerol-3-phosphate acyltransferase
4. PA(i-24:0/i-19:0) + Water => DG(i-24:0/i-19:0/0:0) + Phosphate; catalysed by Phosphatidate phosphatase
5. DG(i-24:0/i-19:0/0:0) + Tetradecanoyl-CoA  => TG(i-24:0/i-19:0/14:0) + Coenzyme A; catalysed by Diacylglycerol O-acyltransferase

Pathway: De Novo Triacylglycerol Biosynthesis TG(i-24:0/i-19:0/14:0) (PW167964)